A KEGG organism pathway
Organism: Yersinia pseudotuberculosis IP 32953 (serotype 1) (Prokaryotes > Bacteria > Enterobacteria > Yersinia)
The steps and any description are KEGG's general ones. This genome's genes are matched to them by orthology.

## Genes
gap (BZ17_381): glyceraldehyde-3-phosphate dehydrogenase, type I [K00134; EC 1.2.1.12]
eprI (BZ17_2252): type III secretion apparatus needle protein [K03221]
eprI (BZ17_4253): type III secretion apparatus needle protein [K03221]

The pathway described above: Pathogenic Escherichia coli infection - Yersinia pseudotuberculosis IP 32953 (serotype 1)
KEGG pathway ypo05130
Class: Human Diseases > Infectious disease: bacterial

Enteropathogenic E. coli (EPEC) and enterohemorrhagic E. coli (EHEC) are closely related pathogenic strains of Escherichia coli. The hallmark of EPEC/EHEC infections is induction of attaching and effacing (A/E) lesions that damage intestinal epithelial cells. The capacity to form A/E lesions is encoded mainly by the locus of enterocyte effacement (LEE) pathogenicity island. Tir, Map, EspF, EspG are known LEE-encoded effector proteins secreted via the type III secretion system, which is also LEE-encoded, into the host cell. EPEC and EHEC Tir's link the extracellular bacterium to the cell cytoskeleton. Map and EspF are involved in mitochondrion membrane permeabilization. EspG interacts with tubulins and stimulates microtubule destabilization. LEE-encoded adhesin or intimin (Eae) is exported via the general secretory pathway to the periplasm, where it is inserted into the outer membrane. In addition to Tir, two potential host cell-carried intimin receptors, beta1 integrin (ITGB1) and nucleolin (NCL), have so far been identified. The distinguishing feature of EHEC is the elaboration of Shiga-like toxin (Stx). Stx cleaves ribosomal RNA, thereby disrupting protein synthesis and killing the intoxicated epithelial or endothelial cells.
